One subsystem of 908937.9 (emmamglass/PATHGENN), a genome-scale metabolic model of Prevotella dentalis DSM 3688: 3 reactions and 8 genes.
The model file names no subsystems; reactions are grouped by the subsystem or pathway that their identifiers have in BiGG, VMH, KEGG or MetaCyc, so a group may be only a fragment of its pathway.
The model names genes by KEGG entries, such as pdt:Prede_0218. These are probably homologs, not this organism's own genes.

- 6 Cytochrome c3+ + 2 H2O + NH3 <=> Nitrite + 6 Cytochrome c2+ + 7 H+ in the cytosol. ammonia:ferricytochrome-c oxidoreductase (EC 1.7.2.2), encoded by pdt:Prede_0218 or adp:NCTC12871_01190 or pdt:Prede_0219.
- Carbamate + ATP <=> ADP + Carbamoylphosphate in the cytosol. ATP:carbamate phosphotransferase (EC 2.7.2.2), encoded by haxi:HAALTHF_04080n or pdt:Prede_2329 or pdt:Prede_2328.
- N2 + 16 H2O + 16 ATP + 8 Reducedferredoxin <=> 16 ADP + 16 Phosphate + 2 NH3 + 6 H+ + 8 Oxidizedferredoxin + H2 in the cytosol. reduced ferredoxin:dinitrogen oxidoreductase (ATP-hydrolysing) (EC 1.18.6.1), encoded by clj:CLJU_c23530 or mvn:Mevan_1152.

Genes: pdt:Prede_0218, adp:NCTC12871_01190, pdt:Prede_0219, haxi:HAALTHF_04080n, pdt:Prede_2329, pdt:Prede_2328, clj:CLJU_c23530, mvn:Mevan_1152

Subsystem: Nitrogen metabolism